One subsystem of SRR9205538.asm1 (Gibbons-Lab/2021_microbiome_course_data), a genome-scale metabolic model of an organism or community that the file does not name: 3 reactions and 4 genes.
The model file names no subsystems; reactions are grouped by the subsystem or pathway that their identifiers have in BiGG, VMH, KEGG or MetaCyc, so a group may be only a fragment of its pathway.

1. Acid phosphatase (FMN), EC 3.1.3.102, 3.1.3.2
   FMN C17H19N4O9P + H2O -> Phosphate + Riboflavin C17H20N4O6  (cytosol)
   Genes: k141_60_300 or k141_61_55

2. GTP cyclohydrolase II
   GTP + 3 H2O -> 2 5 Diamino 6 hydroxy 4 5 phosphoribosylamino pyrimidine + Formate + 2 H+ + Diphosphate  (cytosol)
   Genes: k141_63_144

3. Diaminohydroxyphosphoribosylaminopyrimidine deaminase
   2 5 Diamino 6 hydroxy 4 5 phosphoribosylamino pyrimidine + H2O + H+ -> 5-Amino-6-(5'-phosphoribosylamino)uracil + Ammonium  (cytosol)
   Genes: k141_44_35

Subsystem: Riboflavin metabolism